Alternate Carbon Metabolism in Saccharomyces cerevisiae S288C
Subsystem of cerevisiaeMod3 (notblank/Sacaromises-B-and-C), a genome-scale metabolic model of Saccharomyces cerevisiae S288C. It holds 39 reactions and 58 genes.
The model file names no subsystems; reactions are grouped by the subsystem or pathway that their identifiers have in BiGG, VMH, KEGG or MetaCyc, so a group may be only a fragment of its pathway.

1. 1 3 beta glucan synthase (13GS)
   UDPglucose => 1 3 beta D Glucan + H+ + UDP  (cytosol)
   Genes: ((ELO2 and GSC2) and GAS2) or ((ELO2 and GSC2) and GAS3) or ((ELO2 and FKS3) and GAS3) or ((ELO2 and FKS1) and GAS4) or ((ELO2 and FKS3) and GAS4) or ((ELO2 and GSC2) and GAS5) or ((ELO2 and FKS1) and GAS5) or ((ELO2 and FKS3) and GAS5) or ((ELO2 and FKS1) and GAS2) or ((ELO2 and FKS3) and GAS2) or ((ELO2 and GSC2) and GAS4) or ((ELO2 and FKS1) and GAS3) or ((ELO2 and GSC2) and GAS1) or ((ELO2 and FKS1) and GAS1) or ((ELO2 and FKS3) and GAS1)

2. 1 6 beta glucan synthase (16GS)
   UDPglucose => 1 6 beta D Glucan + H+ + UDP  (cytosol)
   Genes: KRE6 or SKN1

3. 2 deoxyglucose 6 phosphatase (2DOXG6PP), EC 3.1.3.68
   2 Deoxy D glucose 6 phosphate + H2O => 2 Deoxy D glucose + Phosphate  (cytosol)
   Genes: DOG1 or DOG2

4. Acetaldehyde condensation (ACALDCD)
   2 Acetaldehyde => R Acetoin  (cytosol)
   Genes: PDC1 or PDC6 or PDC5

5. Adenosine hydrolase (ADNUC), EC 3.2.2.1, 3.2.2.7, 3.2.2.8
   Adenosine + H2O => Adenine + D-Ribose  (cytosol)
   Genes: URH1

6. Ribokinase (RBK), EC 2.7.1.15
   ATP + D-Ribose => ADP + H+ + Alpha-D-Ribose 5-phosphate  (cytosol)
   Genes: RBK1

7. Phosphopentomutase (PPM), EC 5.4.2, 5.4.2.2, 5.4.2.7
   Alpha-D-Ribose 1-phosphate <=> Alpha-D-Ribose 5-phosphate  (cytosol)
   Genes: PGM1 or PGM2

8. Aldehyde dehydrogenase (phenylacetaldehyde, NAD) (ALDD19xr), EC 1.2.1.39, 1.2.1.5
   H2O + NAD+ + Phenylacetaldehyde => 2 H+ + NADH + Phenylacetic acid  (cytosol)
   Genes: ALD2 or ALD3

9. Aldehyde dehydrogenase (acetaldehyde, NADP) (ALDD2y), EC 1.2.1.-, 1.2.1.4, 1.2.1.5
   Acetaldehyde + H2O + NADP+ => Acetate + 2 H+ + NADPH  (cytosol)
   Genes: ALD6

10. Deoxyribokinase (DRBK), EC 2.7.1.15
   ATP + Deoxyribose => 2-Deoxy-D-ribose 5-phosphate + ADP + H+  (cytosol)
   Genes: RBK1

11. D lactate dehydrogenase  cytosolicmitochondrial (D_LACDcm)
   2 Ferricytochrome c C42H52FeN8O6S2 [mitochondria] + D-Lactate [cytosol] => 2 Ferrocytochrome c C42H53FeN8O6S2 [mitochondria] + Pyruvate [cytosol]
   Genes: (CYC1 and DLD1) or (CYC7 and DLD1) or (CYC1 and DLD3) or (CYC7 and DLD3)

12. Endopolygalacturonase  extracellular (EPGALURSe)
   H2O + Pectin => D-Galacturonate  (extracellular space)
   Genes: PGU1

13. Fructose-1-phosphate kinase (FRUK), EC 2.7.1.56
   ATP + D-Fructose 1-phosphate => ADP + D-Fructose 1,6-bisphosphate + H+  (cytosol)

14. Glucosamine-6-phosphate deaminase (G6PDA), EC 3.5.99.6
   D-Glucosamine 6-phosphate + H2O => D-Fructose 6-phosphate + Ammonium  (cytosol)

15. Mannose-6-phosphate isomerase (MAN6PI), EC 5.3.1.8
   D-Mannose 6-phosphate <=> D-Fructose 6-phosphate  (cytosol)
   Genes: PMI40

16. A-galactosidase (melibiose) (GALS3), EC 3.2.1.22
   H2O + Melibiose => D-Galactose + D-Glucose  (cytosol)
   Genes: YBR184W

17. Galactokinase (GALKr), EC 2.7.1.6
   ATP + D-Galactose => ADP + Alpha-D-Galactose 1-phosphate + H+  (cytosol)
   Genes: GAL1

18. UDPglucose--hexose-1-phosphate uridylyltransferase (UGLT), EC 2.7.7.12
   Alpha-D-Galactose 1-phosphate + UDPglucose <=> D-Glucose 1-phosphate + UDPgalactose  (cytosol)
   Genes: GAL7

19. Phosphoglucomutase (PGMT), EC 5.4.2.2, 5.4.2.5, 5.4.2.8
   D-Glucose 1-phosphate <=> D-Glucose 6-phosphate  (cytosol)
   Genes: PGM1 or PGM2

20. Alpha,alpha-trehalose-phosphate synthase (UDP-forming) (TRE6PS), EC 2.4.1.15
   D-Glucose 6-phosphate + UDPglucose => H+ + Alpha,alpha'-Trehalose 6-phosphate + UDP  (cytosol)
   Genes: (TPS1 and TPS2 and TSL1) or (TPS1 and TPS2 and TPS3)

21. Trehalose-phosphatase (TRE6PP), EC 3.1.3.12
   H2O + Alpha,alpha'-Trehalose 6-phosphate => Phosphate + Trehalose  (cytosol)
   Genes: (TPS1 and TPS2 and TSL1) or (TPS1 and TPS2 and TPS3)

22. Alpha,alpha-trehalase (TREH), EC 3.2.1.28
   H2O + Trehalose => 2 D-Glucose  (cytosol)
   Genes: NTH1 or NTH2

23. UDPglucose 4-epimerase (UDPG4E), EC 5.1.3.2
   UDPglucose <=> UDPgalactose  (cytosol)
   Genes: GAL10

24. Glucan 1 4 alpha glucosidase  vacuole (GLCGSDv)
   Glycogen + H2O => D-Glucose  (vacuole)
   Genes: SGA1

25. Glycogen synthase  UDPGlc (GLCS2)
   UDPglucose => Glycogen + H+ + UDP  (cytosol)
   Genes: (GLG1 and GSY2) or (GLG1 and GSY1) or (GLG2 and GSY1) or (GLG2 and GSY2)

26. Glucan 1 4 alpha glucosidase (GLCGSD)
   Glycogen + H2O => D-Glucose  (cytosol)
   Genes: GDB1

27. Glycogen  starch  synthase (GLYGS)
   H2O + UDPglucose => 1 4 alpha D Glucosyl n + H+ + UDP  (cytosol)
   Genes: (GLG1 and GSY1) or (GLG2 and GSY1) or (GLG1 and GSY2) or (GLG2 and GSY2)

28. 1 4 alpha glucan branching enzyme (GBEZ)
   1 4 alpha D Glucosyl n => Glycogen + H2O  (cytosol)
   Genes: GLC3

29. Hexokinase (D-mannose:ATP) (HEX4), EC 2.7.1.1, 2.7.1.7
   ATP + D-Mannose => ADP + H+ + D-Mannose 6-phosphate  (cytosol)
   Genes: HXK1 or HXK2

30. Phosphomannomutase (PMANM), EC 5.4.2.8
   D-Mannose 1-phosphate <=> D-Mannose 6-phosphate  (cytosol)
   Genes: SEC53

31. Hexokinase (D-fructose:ATP) (HEX7), EC 2.7.1.1, 2.7.1.4
   ATP + D-Fructose => ADP + D-Fructose 6-phosphate + H+  (cytosol)
   Genes: HXK1 or HXK2

32. Lactaldehyde dehydrogenase (LCADi), EC 1.2.1.22
   H2O + L-Lactaldehyde + NAD+ => 2 H+ + L-Lactate + NADH  (cytosol)

33. Phosphofructokinase (PFK_2), EC 2.7.1.11, 2.7.1.144, 2.7.1.56
   ATP + D-Tagatose 6-phosphate => ADP + H+ + D-Tagatose 1,6-biphosphate  (cytosol)
   Genes: PFK1 and PFK2

34. L sorbitol dehydrogenase  L sorbose producing (SBTD_L), EC 1.1.1.14
   NAD+ + L Sorbitol => H+ + NADH + L Sorbose  (cytosol)
   Genes: SOR1

35. Taurine dioxygenase (TAUDO), EC 1.14.11.17
   2-Oxoglutarate + O2 + Taurine => Aminoacetaldehyde + CO2 + H+ + Sulfite + Succinate  (cytosol)
   Genes: JLP1

36. Alpha alpha trehalase  vacuolar (TREHv), EC 3.2.1.28
   H2O + Trehalose => 2 D-Glucose  (vacuole)
   Genes: ATH1

37. Xylulokinase (XYLK), EC 2.7.1.17
   ATP + D-Xylulose => ADP + H+ + D-Xylulose 5-phosphate  (cytosol)
   Genes: XKS1

38. Glycerol-3-phosphatase (G3PT), EC 3.1.3.2, 3.1.3.21
   Glycerol 3-phosphate + H2O => Glycerol + Phosphate  (cytosol)
   Genes: GPP2 or GPP1

39. Glycerol kinase (GLYK), EC 2.7.1.30
   ATP + Glycerol => ADP + Glycerol 3-phosphate + H+  (cytosol)
   Genes: GUT1